One subsystem of SRR9206453.asm1 (Gibbons-Lab/2021_microbiome_course_data), a genome-scale metabolic model of an organism or community that the file does not name: 4 reactions and 2 genes.
The model file names no subsystems; reactions are grouped by the subsystem or pathway that their identifiers have in BiGG, VMH, KEGG or MetaCyc, so a group may be only a fragment of its pathway.

1. Cadmium  Cd2  transport out via proton antiport  cytosolexternal
   Cadmium [cytosol] + H+ [periplasm] -> Cadmium [extracellular space] + H+ [cytosol]
   Genes: k141_57_54

2. Cadmium  Cd2  transport out via proton antiport  periplasmexternal
   Cadmium [periplasm] + H+ [periplasm] -> Cadmium [extracellular space] + H+ [cytosol]
   Genes: k141_57_54

3. Zinc  Zn2  transport out via proton antiport  cytosolexternal
   H+ [periplasm] + Zinc [cytosol] -> H+ [cytosol] + Zinc [extracellular space]
   Genes: k141_57_54 or k141_8_44

4. Zinc  Zn2  transport out via proton antiport  periplasmexternal
   H+ [periplasm] + Zinc [periplasm] -> H+ [cytosol] + Zinc [extracellular space]
   Genes: k141_57_54 or k141_8_44

Genes: k141_57_54, k141_8_44

Subsystem: Heavy Metal Tolerance